One subsystem of AGORA2 Staphylococcus aureus M0934, a genome-scale metabolic model of Staphylococcus aureus M0934, version 2.01: 7 reactions and 8 genes.

reaction | equation | compartment | EC | gene rule | PMID
1-pyrroline-5-carboxylate dehydrogenase | 1-Pyrroline-5-carboxylate + 2 H2O + NAD+ -> L-glutamate + H+ + NADH | cytosol | 1.5.1.12 | U3O_RS08610 | -
Glutamine Synthetase | ATP + L-glutamate + Ammonium -> ADP + L-glutamine + H+ + phosphate | cytosol | 6.3.1.2 | 1158701.3.2306_18.peg | -
L-Glutamate:NADP+ oxidoreductase (transaminating) | 2 L-glutamate + NADP+ <-> 2-Oxoglutarate + L-glutamine + H+ + NADPH | cytosol | 1.4.1.13 | U3O_RS11505 and U3O_RS11500 | -
D-alanine transaminase | 2-Oxoglutarate + D-alanine <-> D-Glutamate + Pyruvate | cytosol | 2.6.1.21 | U3O_RS04555 | -
glutamate racemase | D-Glutamate <-> L-glutamate | cytosol | 5.1.1.3 | 1158701.3.2089.peg | -
glutamate synthase (NADH2) | 2-Oxoglutarate + L-glutamine + H+ + NADH -> 2 L-glutamate + NAD+ | cytosol | 1.4.1.13 | 1158701.3.1458_1.peg or 1158701.3.1459_2.peg | -
1-pyrroline-5-carboxylate dehydrogenase | L-Glutamate 5-semialdehyde + H2O + NAD+ -> L-glutamate + 2 H+ + NADH | cytosol | 1.5.1.12 | U3O_RS08610 | -

Genes: U3O_RS04555, 1158701.3.2306_18.peg, U3O_RS11505, U3O_RS11500, 1158701.3.2089.peg, 1158701.3.1458_1.peg, 1158701.3.1459_2.peg, U3O_RS08610

Subsystem: Glutamate metabolism